Purine metabolism in Francisella tularensis subsp. holarctica (strain OSU18)
Subsystem of Path2Models BMID000000141504, a genome-scale metabolic model of Francisella tularensis subsp. holarctica (strain OSU18). It holds 65 reactions and 47 genes.
The model assigns no subsystems; reactions are grouped by the KEGG pathway of their KEGG reaction, so a group may be only a fragment of its pathway. Arrows are two-way because the pipeline did not curate directions.

reaction | equation | compartment | EC | gene rule | PMID
MNXR4545_i: ATP:pyruvate 2-O-phosphotransferase | pyruvate + ATP ⇌ H(+) + ADP + phosphoenolpyruvate | intracellular | 2.7.1.40 | FTH_1123 or FTH_1282 | -
MNXR59149_i: GTP:pyruvate 2-O-phosphotransferase | H(+) + pyruvate + GTP ⇌ H(+) + GDP(2-) + phosphoenolpyruvate | intracellular | 2.7.1.40 | FTH_1123 or FTH_1282 | -
MNXR55888_i: 2'-Deoxyguanosine 5'-diphosphate:oxidized-thioredoxin 2'-oxidoreductase | thioredoxin + GDP(2-) ⇌ thioredoxin disulfide + H2O + dGDP | intracellular | 1.17.4.1 | FTH_0963 or FTH_0965 | -
MNXR55214_i: ATP:dGMP phosphotransferase | dGDP + ADP ⇌ ATP + dGMP(2-) | intracellular | 2.7.4.12, 2.7.4.8 | FTH_1353 | -
MNXR3894_i: 2'-Deoxyguanosine 5'-triphosphate diphosphohydrolase | H2O + dGTP(3-) ⇌ H(+) + diphosphate(3-) + dGMP(2-) | intracellular | 3.5.4.25, 3.6.1.-, 3.6.1.19, 3.6.1.23, 3.6.1.55, 3.6.1.56 | FTH_0550 | -
MNXR55597_i: 5-phosphoribosylamine:diphosphate phospho-alpha-D-ribosyltransferase (glutamate-amidating) | H2O + L-glutamine zwitterion + 5-phosphoribosyl diphosphate ⇌ diphosphate(3-) + 5-phosphonato-D-ribosylaminium(1-) + L-glutamate | intracellular | 2.4.2.14 | FTH_0402 or FTH_1790 | -
MNXR32727_i: Xanthosine-5'-phosphate:L-glutamine amido-ligase (AMP-forming) | H2O + 5'-xanthylate(2-) + ATP + L-glutamine zwitterion ⇌ 2 H(+) + diphosphate(3-) + GMP(3-) + AMP + L-glutamate | intracellular | 6.3.4.1, 6.3.5.2 | FTH_0422 or FTH_1046 | -
MNXR55855_i: 5'-Phosphoribosylformylglycinamide:L-glutamine amido-ligase (ADP-forming) | H2O + ATP + L-glutamine zwitterion + N(2)-formyl-N(1)-(5-phospho-D-ribosyl)glycinamide(2-) ⇌ H(+) + 2-(Formamido)-N1-(5-prime-phosphoribosyl)acetamidine + ADP + L-glutamate + phosphate | intracellular | 6.3.5.3 | FTH_1789 | -
MNXR55853_i: 2-(Formamido)-N1-(5-phosphoribosyl)acetamidine cyclo-ligase (ADP-forming) | H(+) + ATP + 2-(Formamido)-N1-(5-prime-phosphoribosyl)acetamidine ⇌ H(+) + 5-amino-1-(5-phosphonato-D-ribosyl)imidazol-3-ium + ADP + phosphate | intracellular | 6.3.3.1 | FTH_0387 | -
MNXR590_i: 5-amino-1-(5-phospho-D-ribosyl)imidazole:carbon-dioxide ligase (ADP-forming) | 2 H(+) + 5-carboxylatoamino-1-(5-O-phosphonato-D-ribosyl)imidazole(3-) + ADP + phosphate ⇌ ATP + 5-amino-1-(5-phosphonato-D-ribosyl)imidazol-3-ium + bicarbonate | intracellular | 6.3.4.18 | FTH_0391 | -
MNXR2788_i: Xanthosine-5'-phosphate:ammonia ligase (AMP-forming) | 2 H(+) + diphosphate(3-) + GMP(3-) + AMP ⇌ NH4(+) + 5'-xanthylate(2-) + ATP | intracellular | 6.3.4.1, 6.3.5.2 | FTH_0422 or FTH_1046 | -
MNXR3100_i: IMP:NAD+ oxidoreductase | H(+) + NADH(2-) + 5'-xanthylate(2-) ⇌ IMP(2-) + H2O + NAD(+) | intracellular | 1.1.1.205 | FTH_1432 | -
MNXR54990_i: IMP:L-aspartate ligase (GDP-forming) | H(+) + IMP(2-) + L-aspartate(1-) + GTP ⇌ 2 H(+) + GDP(2-) + N(6)-(1,2-dicarboxylatoethyl)-AMP(4-) + phosphate | intracellular | 6.3.4.4 | FTH_1850 | -
MNXR514_i: N6-(1,2-dicarboxyethyl)AMP AMP-lyase (fumarate-forming) | AMP + fumarate(2-) ⇌ N(6)-(1,2-dicarboxylatoethyl)-AMP(4-) | intracellular | 4.3.2.2 | FTH_1782 | -
MNXR55568_i: ATP:GMP phosphotransferase | H(+) + GMP(3-) + ATP ⇌ GDP(2-) + ADP | intracellular | 2.7.4.8 | FTH_1353 | -
MNXR55843_i: guanosine-3',5'-bis(diphosphate) 3'-diphosphohydrolase | H(+) + guanosine 3',5'-bis(diphosphate) + H2O ⇌ diphosphate(3-) + GDP(2-) | intracellular | 3.1.7.2 | FTH_1376 | -
MNXR59154_i: polyribonucleotide:phosphate guanylyltransferase | A 3'-phosphopolynucleotide + phosphate ⇌ GDP(2-) + A 3'-phosphopolynucleotide | intracellular | 2.7.7.8 | FTH_1487 | -
MNXR59152_i: polyribonucleotide:phosphate adenylyltransferase | A 3'-phosphopolynucleotide + phosphate ⇌ A 3'-phosphopolynucleotide + ADP | intracellular | 2.7.7.8 | FTH_1487 | -
MNXR59150_i: ATP:polynucleotide adenylyltransferase | ATP + A 3'-phosphopolynucleotide ⇌ diphosphate(3-) + A 3'-phosphopolynucleotide | intracellular | 2.7.7.19, 2.7.7.48, 2.7.7.6 | FTH_0256 or FTH_0618 or FTH_1483 or FTH_1682 or FTH_1683 | -
MNXR59156_i: GTP:RNA guanylyltransferase (DNA-directed) | A 3'-phosphopolynucleotide + GTP ⇌ diphosphate(3-) + A 3'-phosphopolynucleotide | intracellular | 2.7.7.48, 2.7.7.6 | FTH_0256 or FTH_0618 or FTH_1483 or FTH_1682 or FTH_1683 | -
MNXR14582_i: Deoxyadenosine 5'-triphosphate:DNA deoxynucleotidyltransferase (DNA-directed) | diphosphate(3-) + DNA ⇌ dATP + DNA | intracellular | 2.7.7.7 | FTH_0002 or FTH_0204 or FTH_0469 or FTH_0980 or FTH_1550 or FTH_1607 or FTH_1820 or FTH_1828 | -
MNXR55765_i: ATP:dADP phosphotransferase | ATP + dADP ⇌ dATP + ADP | intracellular | 2.7.4.6 | FTH_1282 or FTH_1123 | -
MNXR59224_i: dATP:pyruvate 2-O-phosphotransferase | pyruvate + dATP ⇌ H(+) + dADP + phosphoenolpyruvate | intracellular | 2.7.1.40 | FTH_1123 or FTH_1282 | -
MNXR55886_i: 2'-Deoxyadenosine 5'-diphosphate:oxidized-thioredoxin 2'-oxidoreductase | thioredoxin + ADP ⇌ thioredoxin disulfide + H2O + dADP | intracellular | 1.17.4.1 | FTH_0963 or FTH_0965 | -
MNXR55198_i: ATP:dAMP phosphotransferase | dADP + ADP ⇌ ATP + dAMP | intracellular | 2.7.4.11, 2.7.4.3 | FTH_0788 | -
MNXR59293_i: dGTP:pyruvate 2-O-phosphotransferase | pyruvate + dGTP(3-) ⇌ H(+) + dGDP + phosphoenolpyruvate | intracellular | 2.7.1.40 | FTH_1123 or FTH_1282 | -
MNXR55762_i: ATP:dGDP phosphotransferase | H(+) + ATP + dGDP ⇌ dGTP(3-) + ADP | intracellular | 2.7.4.6 | FTH_1282 or FTH_1123 | -
MNXR14583_i: Deoxyguanosine 5'-triphosphate:DNA deoxynucleotidyltransferase (DNA-directed) | diphosphate(3-) + DNA ⇌ dGTP(3-) + DNA | intracellular | 2.7.7.7 | FTH_0002 or FTH_0204 or FTH_0469 or FTH_0980 or FTH_1550 or FTH_1607 or FTH_1820 or FTH_1828 | -
MNXR3905_i: dGTP triphosphohydrolase | H2O + dGTP(3-) ⇌ H(+) + triphosphate(4-) + 2'-deoxyguanosine | intracellular | 3.1.5.1 | FTH_1457 | -
MNXR4525_i: Deoxyguanosine:orthophosphate ribosyltransferase | guanine + 2-deoxy-alpha-D-ribose 1-phosphate(2-) ⇌ 2'-deoxyguanosine + phosphate | intracellular | 2.4.2.1, 2.4.2.4 | FTH_1421 | -
MNXR54984_i: AMP:diphosphate phospho-D-ribosyltransferase | adenine + 5-phosphoribosyl diphosphate ⇌ diphosphate(3-) + AMP | intracellular | 2.4.2.7, 2.4.2.8 | FTH_1718 | -
MNXR55640_i: IMP:diphosphate phospho-D-ribosyltransferase | hypoxanthine + 5-phosphoribosyl diphosphate ⇌ diphosphate(3-) + IMP(2-) | intracellular | 2.4.2.8 | FTH_1851 | -
MNXR3904_i: Inosine 5'-triphosphate pyrophosphohydrolase | H2O + ITP(3-) ⇌ H(+) + diphosphate(3-) + IMP(2-) | intracellular | 3.6.1.-, 3.6.1.19, 3.6.1.8 | FTH_0550 | -
MNXR3099_i: IMP 1,2-hydrolase (decyclizing) | IMP(2-) + H2O ⇌ 5-formamido-1-(5-phospho-D-ribosyl)imidazole-4-carboxamide(2-) | intracellular | 2.1.2.3, 3.5.4.10 | FTH_1849 | -
MNXR588_i: 10-Formyltetrahydrofolate:5'-phosphoribosyl-5-amino-4-imidazolecarboxamide formyltransferase | 10-formyltetrahydrofolate(2-) + 5-amino-1-(5-phospho-D-ribosyl)imidazole-4-carboxamide(2-) ⇌ 5-formamido-1-(5-phospho-D-ribosyl)imidazole-4-carboxamide(2-) + (6S)-5,6,7,8-tetrahydrofolate | intracellular | 2.1.2.3 | FTH_1849 or FTH_0087 or FTH_0389 | -
MNXR589_i: 5-formaminoimidazole-4-carboxamide-1-beta-D-ribofuranosyl 5'-monophosphate synthetase | ATP + 5-amino-1-(5-phospho-D-ribosyl)imidazole-4-carboxamide(2-) + formate ⇌ 5-formamido-1-(5-phospho-D-ribosyl)imidazole-4-carboxamide(2-) + ADP + phosphate | intracellular | 6.3.4.- | FTH_1849 | -
MNXR2551_i: 10-Formyltetrahydrofolate:5'-phosphoribosylglycinamide formyltransferase | H(+) + N(2)-formyl-N(1)-(5-phospho-D-ribosyl)glycinamide(2-) + (6S)-5,6,7,8-tetrahydrofolate ⇌ 10-formyltetrahydrofolate(2-) + N(1)-(5-phospho-D-ribosyl)glycinamide(1-) | intracellular | 2.1.2.2 | FTH_0087 or FTH_0389 or FTH_1849 | -
MNXR4421_i: 5-Phospho-D-ribosylamine:glycine ligase (ADP-forming) | H(+) + N(1)-(5-phospho-D-ribosyl)glycinamide(1-) + ADP + phosphate ⇌ glycine + ATP + 5-phosphonato-D-ribosylaminium(1-) | intracellular | 6.3.4.13 | FTH_0388 | -
MNXR56494_i: 5'-Inosinate phosphoribohydrolase | hypoxanthine + D-ribose 5-phosphate ⇌ IMP(2-) + H2O | intracellular | 3.2.2.12 | FTH_1851 | -
MNXR56050_i: XMP:pyrophosphate phosphoribosyltransferase | 9H-xanthine + 5-phosphoribosyl diphosphate ⇌ diphosphate(3-) + 5'-xanthylate(2-) | intracellular | 2.4.2.22, 2.4.2.8 | FTH_1851 | -
MNXR55611_i: GMP:diphosphate 5-phospho-alpha-D-ribosyltransferase | guanine + 5-phosphoribosyl diphosphate ⇌ diphosphate(3-) + GMP(3-) | intracellular | 2.4.2.22, 2.4.2.7, 2.4.2.8 | FTH_1851 or FTH_1718 | -
MNXR3897_i: GTP diphosphohydrolase (diphosphate-forming) | H2O + GTP ⇌ H(+) + diphosphate(3-) + GMP(3-) | intracellular | 3.5.4.25, 3.6.1.19, 3.6.1.55, 3.6.1.8, 3.6.1.9 | FTH_0550 | -
MNXR3896_i: XTP pyrophosphohydrolase | H(+) + diphosphate(3-) + 5'-xanthylate(2-) ⇌ XTP(3-) + H2O | intracellular | 3.6.1.-, 3.6.1.19 | FTH_0550 | -
MNXR55792_i: 2'-Deoxyinosine-5'-triphosphate pyrophosphohydrolase | dITP + H2O ⇌ H(+) + diphosphate(3-) + dIMP | intracellular | 3.6.1.-, 3.6.1.19 | FTH_0550 | -
MNXR54985_i: 1-(5'-Phosphoribosyl)-5-amino-4-imidazolecarboxamide:pyrophosphate phosphoribosyltransferase | 5-phosphoribosyl diphosphate + 5-amino-4-imidazolecarboxyamide ⇌ diphosphate(3-) + 5-amino-1-(5-phospho-D-ribosyl)imidazole-4-carboxamide(2-) | intracellular | 2.4.2.7 | FTH_1718 | -
MNXR515_i: 1-(5'-Phosphoribosyl)-5-amino-4-(N-succinocarboxamide)-imidazole AMP-lyase | (2S)-2-[5-amino-1-(5-O-phosphonato-beta-D-ribosyl)imidazole-4-carboxamido]succinate ⇌ 5-amino-1-(5-phospho-D-ribosyl)imidazole-4-carboxamide(2-) + fumarate(2-) | intracellular | 4.3.2.2 | FTH_1782 | -
MNXR55757_i: ATP:GDP phosphotransferase | H(+) + GTP + ADP ⇌ ATP + GDP(2-) | intracellular | 2.7.4.6, 2.7.4.8 | FTH_1282 or FTH_1123 | -
MNXR55861_i: ATP:D-ribose-5-phosphate diphosphotransferase | H(+) + AMP + 5-phosphoribosyl diphosphate ⇌ ATP + D-ribose 5-phosphate | intracellular | 2.7.6.1 | FTH_0927 | -
MNXR55844_i: D-Ribose 1,5-phosphomutase | alpha-D-ribose 1-phosphate(2-) ⇌ D-ribose 5-phosphate | intracellular | 5.4.2.2, 5.4.2.7 | FTH_1605 or FTH_0482 | -
MNXR4425_i: 1-(5-Phosphoribosyl)-5-amino-4-carboxyimidazole:L-aspartate ligase (ADP-forming) | H(+) + (2S)-2-[5-amino-1-(5-O-phosphonato-beta-D-ribosyl)imidazole-4-carboxamido]succinate + ADP + phosphate ⇌ ATP + L-aspartate(1-) + 5-amino-1-(5-phosphonato-D-ribosyl)imidazole-4-carboxylate | intracellular | 6.3.2.6 | FTH_0388 | -
MNXR591_i: 5-carboxyamino-1-(5-phospho-D-ribosyl)imidazole carboxymutase | 5-amino-1-(5-phosphonato-D-ribosyl)imidazole-4-carboxylate ⇌ 5-carboxylatoamino-1-(5-O-phosphonato-D-ribosyl)imidazole(3-) | intracellular | 5.4.99.18 | FTH_0390 | -
MNXR883_i: ATP:ADP phosphatransferase | ATP + ADP ⇌ ATP + ADP | intracellular | 2.4.2.12, 2.7.4.6, 3.6.4.10 | FTH_1282 or FTH_1123 | -
MNXR479_i: ATP:AMP phosphotransferase | AMP + ATP ⇌ 2 ADP | intracellular | 2.7.4.3 | FTH_0788 | -
MNXR4527_i: Deoxyinosine:orthophosphate ribosyltransferase | hypoxanthine + 2-deoxy-alpha-D-ribose 1-phosphate(2-) ⇌ phosphate + 2'-deoxyinosine | intracellular | 2.4.2.1, 2.4.2.4 | FTH_1421 | -
MNXR55766_i: ATP:IDP phosphotransferase | H(+) + ATP + IDP ⇌ ITP(3-) + ADP | intracellular | 2.7.4.6 | FTH_1282 | -
MNXR4522_i: Adenosine:phosphate alpha-D-ribosyltransferase | adenosine + phosphate ⇌ adenine + alpha-D-ribose 1-phosphate(2-) | intracellular | 2.4.2.1, 2.4.2.28 | FTH_1421 | -
MNXR4523_i: Deoxyadenosine:orthophosphate ribosyltransferase | adenine + 2-deoxy-alpha-D-ribose 1-phosphate(2-) ⇌ 2'-deoxyadenosine + phosphate | intracellular | 2.4.2.1, 2.4.2.4 | FTH_1421 | -
MNXR56080_i: Adenosine ribohydrolase | H2O + adenosine ⇌ adenine + beta-D-ribose | intracellular | 3.2.2.1, 3.2.2.7, 3.2.2.8 | FTH_1421 | -
MNXR4528_i: Xanthosine:orthophosphate ribosyltransferase | 9H-xanthine + alpha-D-ribose 1-phosphate(2-) ⇌ xanthosine + phosphate | intracellular | 2.4.2.-, 2.4.2.1 | FTH_1421 | -
MNXR4526_i: inosine:phosphate alpha-D-ribosyltransferase | hypoxanthine + alpha-D-ribose 1-phosphate(2-) ⇌ inosine + phosphate | intracellular | 2.4.2.1, 2.4.2.15, 2.4.2.44 | FTH_1421 | -
MNXR4524_i: guanosine:phosphate alpha-D-ribosyltransferase | guanine + alpha-D-ribose 1-phosphate(2-) ⇌ guanosine + phosphate | intracellular | 2.4.2.1, 2.4.2.15 | FTH_1421 | -
MNXR55609_i: guanosine 3'-diphosphate 5'-triphosphate 5'-phosphohydrolase | 2 H(+) + guanosine 3',5'-bis(diphosphate) + phosphate ⇌ H(+) + guanosine 3'-diphosphate 5'-triphosphate + H2O | intracellular | 3.6.1.11, 3.6.1.40 | FTH_0613 | -
MNXR55610_i: ATP:GTP 3'-diphosphotransferase | H(+) + AMP + guanosine 3'-diphosphate 5'-triphosphate ⇌ ATP + GTP | intracellular | 2.7.6.5 | FTH_0284 | -
MNXR734_i: P1,P4-bis(5'-adenosyl)-tetraphosphate nucleotidebisphosphohydrolase | 2 H(+) + 2 ADP ⇌ P(1),P(4)-bis(5'-adenosyl) tetraphosphate(4-) + H2O | intracellular | 3.6.1.41 | FTH_1540 | -
MNXR55758_i: ATP:dIDP phosphotransferase | dIDP + ATP ⇌ dITP + ADP | intracellular | 2.7.4.6 | FTH_1282 | -

Genes: FTH_1123, FTH_1282, FTH_0927, FTH_1605, FTH_0482, FTH_0963, FTH_0965, FTH_0402, FTH_1790, FTH_0388, FTH_0087, FTH_0389, FTH_1849, FTH_0387, FTH_1782, FTH_1487, FTH_0256, FTH_0618, FTH_1483, FTH_1682, FTH_1683, FTH_0002, FTH_0204, FTH_0469, FTH_0980, FTH_1550, FTH_1607, FTH_1820, FTH_1828, FTH_0788, FTH_1850, FTH_1718, FTH_1421, FTH_1432, FTH_0422, FTH_1046, FTH_1851, FTH_1353, FTH_1376, FTH_0613, FTH_0284, FTH_1540, FTH_1789, FTH_0550, FTH_1457, FTH_0391, FTH_0390